One subsystem of Faecimonas_sp017886705_corn_gapFilled_adapted (ParkinsonLab/Chicken_microbiome), a genome-scale metabolic model of an organism or community that the file does not name: 3 reactions and 1 gene.

reaction | equation | compartment | EC | gene rule | PMID
UDPglucose 4-epimerase | UDP-glucose <=> UDP-galactose | cytosol | 5.1.3.2 | k141_202_21183_22196 | -
UDP-N-acetyl-D-glucosamine 4-epimerase | UDP-N-acetylglucosamine <=> UDP-N-acetyl-D-galactosamine | cytosol | 5.1.3.2 | k141_202_21183_22196 | -
dTDPglucose 4-epimerase | dTDPglucose <=> dTDP-galactose | cytosol | 5.1.3.2 | k141_202_21183_22196 | -

Subsystem: UDP-alpha-D-galactose biosynthesis